Carnitine shuttle (cytosolic) in Homo sapiens (part 2 of 2)
Subsystem of ecModel_batch (SysBioChalmers/EnzymeConstrained_humanModels), a genome-scale metabolic model of Homo sapiens. It holds 440 reactions and 3 genes.

- 0.0057438 prot_Q8TCG5 [extracellular] + pmet_HMR_2746_REV [cytosol] → CoA [cytosol] + gamma-linolenoylcarnitine [cytosol]. (reversible) (No2), encoded by CPT1C.
- 0.0057438 prot_Q92523 [extracellular] + pmet_HMR_2746_REV [cytosol] → CoA [cytosol] + gamma-linolenoylcarnitine [cytosol]. (reversible) (No3), encoded by CPT1B.
- 0.0057438 prot_Q8TCG5 [extracellular] + pmet_HMR_2742 [cytosol] → L-carnitine [cytosol] + linoleoyl-CoA [cytosol]. (No2), encoded by CPT1C.
- 0.0057438 prot_Q92523 [extracellular] + pmet_HMR_2742 [cytosol] → L-carnitine [cytosol] + linoleoyl-CoA [cytosol]. (No3), encoded by CPT1B.
- 0.0057438 prot_Q8TCG5 [extracellular] + pmet_HMR_2742_REV [cytosol] → CoA [cytosol] + linoleic-carnitine [cytosol]. (reversible) (No2), encoded by CPT1C.
- 0.0057438 prot_Q92523 [extracellular] + pmet_HMR_2742_REV [cytosol] → CoA [cytosol] + linoleic-carnitine [cytosol]. (reversible) (No3), encoded by CPT1B.
- 0.0057438 prot_Q8TCG5 [extracellular] + pmet_HMR_2711 [cytosol] → L-carnitine [cytosol] + linolenoyl-CoA [cytosol]. (No2), encoded by CPT1C.
- 0.0057438 prot_Q92523 [extracellular] + pmet_HMR_2711 [cytosol] → L-carnitine [cytosol] + linolenoyl-CoA [cytosol]. (No3), encoded by CPT1B.
- 0.0057438 prot_Q8TCG5 [extracellular] + pmet_HMR_2711_REV [cytosol] → CoA [cytosol] + octadecatrienoylcarnitine [cytosol]. (reversible) (No2), encoded by CPT1C.
- 0.0057438 prot_Q92523 [extracellular] + pmet_HMR_2711_REV [cytosol] → CoA [cytosol] + octadecatrienoylcarnitine [cytosol]. (reversible) (No3), encoded by CPT1B.
- 0.0057438 prot_Q8TCG5 [extracellular] + pmet_HMR_2702 [cytosol] → docosanoyl-CoA [cytosol] + L-carnitine [cytosol]. (No2), encoded by CPT1C.
- 0.0057438 prot_Q92523 [extracellular] + pmet_HMR_2702 [cytosol] → docosanoyl-CoA [cytosol] + L-carnitine [cytosol]. (No3), encoded by CPT1B.
- 0.0057438 prot_Q8TCG5 [extracellular] + pmet_HMR_2702_REV [cytosol] → CoA [cytosol] + docosanoylcarnitine [cytosol]. (reversible) (No2), encoded by CPT1C.
- 0.0057438 prot_Q92523 [extracellular] + pmet_HMR_2702_REV [cytosol] → CoA [cytosol] + docosanoylcarnitine [cytosol]. (reversible) (No3), encoded by CPT1B.
- 0.0057438 prot_Q8TCG5 [extracellular] + pmet_HMR_2699 [cytosol] → heneicosanoyl-CoA [cytosol] + L-carnitine [cytosol]. (No2), encoded by CPT1C.
- 0.0057438 prot_Q92523 [extracellular] + pmet_HMR_2699 [cytosol] → heneicosanoyl-CoA [cytosol] + L-carnitine [cytosol]. (No3), encoded by CPT1B.
- 0.0057438 prot_Q8TCG5 [extracellular] + pmet_HMR_2699_REV [cytosol] → CoA [cytosol] + heneicosanoylcarnitine [cytosol]. (reversible) (No2), encoded by CPT1C.
- 0.0057438 prot_Q92523 [extracellular] + pmet_HMR_2699_REV [cytosol] → CoA [cytosol] + heneicosanoylcarnitine [cytosol]. (reversible) (No3), encoded by CPT1B.
- 0.0057438 prot_Q8TCG5 [extracellular] + pmet_HMR_2678 [cytosol] → eicosanoyl-CoA [cytosol] + L-carnitine [cytosol]. (No2), encoded by CPT1C.
- 0.0057438 prot_Q92523 [extracellular] + pmet_HMR_2678 [cytosol] → eicosanoyl-CoA [cytosol] + L-carnitine [cytosol]. (No3), encoded by CPT1B.
- 0.0057438 prot_Q8TCG5 [extracellular] + pmet_HMR_2678_REV [cytosol] → CoA [cytosol] + eicosanoylcarnitine [cytosol]. (reversible) (No2), encoded by CPT1C.
- 0.0057438 prot_Q92523 [extracellular] + pmet_HMR_2678_REV [cytosol] → CoA [cytosol] + eicosanoylcarnitine [cytosol]. (reversible) (No3), encoded by CPT1B.
- 0.0057438 prot_Q8TCG5 [extracellular] + pmet_HMR_2675 [cytosol] → L-carnitine [cytosol] + nonadecanoyl-CoA [cytosol]. (No2), encoded by CPT1C.
- 0.0057438 prot_Q92523 [extracellular] + pmet_HMR_2675 [cytosol] → L-carnitine [cytosol] + nonadecanoyl-CoA [cytosol]. (No3), encoded by CPT1B.
- 0.0057438 prot_Q8TCG5 [extracellular] + pmet_HMR_2675_REV [cytosol] → CoA [cytosol] + nonadecanoylcarnitine [cytosol]. (reversible) (No2), encoded by CPT1C.
- 0.0057438 prot_Q92523 [extracellular] + pmet_HMR_2675_REV [cytosol] → CoA [cytosol] + nonadecanoylcarnitine [cytosol]. (reversible) (No3), encoded by CPT1B.
- 0.0057438 prot_Q8TCG5 [extracellular] + pmet_HMR_2663 [cytosol] → L-carnitine [cytosol] + oleoyl-CoA [cytosol]. (No2), encoded by CPT1C.
- 0.0057438 prot_Q92523 [extracellular] + pmet_HMR_2663 [cytosol] → L-carnitine [cytosol] + oleoyl-CoA [cytosol]. (No3), encoded by CPT1B.
- 0.0057438 prot_Q8TCG5 [extracellular] + pmet_HMR_2663_REV [cytosol] → CoA [cytosol] + L-oleoylcarnitine [cytosol]. (reversible) (No2), encoded by CPT1C.
- 0.0057438 prot_Q92523 [extracellular] + pmet_HMR_2663_REV [cytosol] → CoA [cytosol] + L-oleoylcarnitine [cytosol]. (reversible) (No3), encoded by CPT1B.
- 0.0057438 prot_Q8TCG5 [extracellular] + pmet_HMR_2660 [cytosol] → cis-vaccenoyl-CoA [cytosol] + L-carnitine [cytosol]. (No2), encoded by CPT1C.
- 0.0057438 prot_Q92523 [extracellular] + pmet_HMR_2660 [cytosol] → cis-vaccenoyl-CoA [cytosol] + L-carnitine [cytosol]. (No3), encoded by CPT1B.
- 0.0057438 prot_Q8TCG5 [extracellular] + pmet_HMR_2660_REV [cytosol] → CoA [cytosol] + octadecenoylcarnitine(7) [cytosol]. (reversible) (No2), encoded by CPT1C.
- 0.0057438 prot_Q92523 [extracellular] + pmet_HMR_2660_REV [cytosol] → CoA [cytosol] + octadecenoylcarnitine(7) [cytosol]. (reversible) (No3), encoded by CPT1B.
- 0.0057438 prot_Q8TCG5 [extracellular] + pmet_HMR_2654 [cytosol] → L-carnitine [cytosol] + stearoyl-CoA [cytosol]. (No2), encoded by CPT1C.
- 0.0057438 prot_Q92523 [extracellular] + pmet_HMR_2654 [cytosol] → L-carnitine [cytosol] + stearoyl-CoA [cytosol]. (No3), encoded by CPT1B.
- 0.0057438 prot_Q8TCG5 [extracellular] + pmet_HMR_2654_REV [cytosol] → CoA [cytosol] + stearoylcarnitine [cytosol]. (reversible) (No2), encoded by CPT1C.
- 0.0057438 prot_Q92523 [extracellular] + pmet_HMR_2654_REV [cytosol] → CoA [cytosol] + stearoylcarnitine [cytosol]. (reversible) (No3), encoded by CPT1B.
- 0.0057438 prot_Q8TCG5 [extracellular] + pmet_HMR_2642 [cytosol] → heptadecanoyl-CoA [cytosol] + L-carnitine [cytosol]. (No2), encoded by CPT1C.
- 0.0057438 prot_Q92523 [extracellular] + pmet_HMR_2642 [cytosol] → heptadecanoyl-CoA [cytosol] + L-carnitine [cytosol]. (No3), encoded by CPT1B.
- 0.0057438 prot_Q8TCG5 [extracellular] + pmet_HMR_2642_REV [cytosol] → CoA [cytosol] + heptadecanoylcarnitine [cytosol]. (reversible) (No2), encoded by CPT1C.
- 0.0057438 prot_Q92523 [extracellular] + pmet_HMR_2642_REV [cytosol] → CoA [cytosol] + heptadecanoylcarnitine [cytosol]. (reversible) (No3), encoded by CPT1B.
- 0.0057438 prot_Q8TCG5 [extracellular] + pmet_HMR_2636 [cytosol] → L-carnitine [cytosol] + palmitoleoyl-CoA [cytosol]. (No2), encoded by CPT1C.
- 0.0057438 prot_Q92523 [extracellular] + pmet_HMR_2636 [cytosol] → L-carnitine [cytosol] + palmitoleoyl-CoA [cytosol]. (No3), encoded by CPT1B.
- 0.0057438 prot_Q8TCG5 [extracellular] + pmet_HMR_2636_REV [cytosol] → CoA [cytosol] + palmitoleoyl-carnitine [cytosol]. (reversible) (No2), encoded by CPT1C.
- 0.0057438 prot_Q92523 [extracellular] + pmet_HMR_2636_REV [cytosol] → CoA [cytosol] + palmitoleoyl-carnitine [cytosol]. (reversible) (No3), encoded by CPT1B.
- 0.0057438 prot_Q8TCG5 [extracellular] + pmet_HMR_2626 [cytosol] → L-carnitine [cytosol] + palmitoyl-CoA [cytosol]. (No2), encoded by CPT1C.
- 0.0057438 prot_Q92523 [extracellular] + pmet_HMR_2626 [cytosol] → L-carnitine [cytosol] + palmitoyl-CoA [cytosol]. (No3), encoded by CPT1B.
- 0.0057438 prot_Q8TCG5 [extracellular] + pmet_HMR_2626_REV [cytosol] → CoA [cytosol] + L-palmitoylcarnitine [cytosol]. (reversible) (No2), encoded by CPT1C.
- 0.0057438 prot_Q92523 [extracellular] + pmet_HMR_2626_REV [cytosol] → CoA [cytosol] + L-palmitoylcarnitine [cytosol]. (reversible) (No3), encoded by CPT1B.
- 0.0057438 prot_Q8TCG5 [extracellular] + pmet_HMR_2623 [cytosol] → L-carnitine [cytosol] + pentadecanoyl-CoA [cytosol]. (No2), encoded by CPT1C.
- 0.0057438 prot_Q92523 [extracellular] + pmet_HMR_2623 [cytosol] → L-carnitine [cytosol] + pentadecanoyl-CoA [cytosol]. (No3), encoded by CPT1B.
- 0.0057438 prot_Q8TCG5 [extracellular] + pmet_HMR_2623_REV [cytosol] → CoA [cytosol] + pentadecanoylcarnitine [cytosol]. (reversible) (No2), encoded by CPT1C.
- 0.0057438 prot_Q92523 [extracellular] + pmet_HMR_2623_REV [cytosol] → CoA [cytosol] + pentadecanoylcarnitine [cytosol]. (reversible) (No3), encoded by CPT1B.
- 0.0057438 prot_Q8TCG5 [extracellular] + pmet_HMR_2608 [cytosol] → L-carnitine [cytosol] + myristoyl-CoA [cytosol]. (No2), encoded by CPT1C.
- 0.0057438 prot_Q92523 [extracellular] + pmet_HMR_2608 [cytosol] → L-carnitine [cytosol] + myristoyl-CoA [cytosol]. (No3), encoded by CPT1B.
- 0.0057438 prot_Q8TCG5 [extracellular] + pmet_HMR_2608_REV [cytosol] → CoA [cytosol] + tetradecanoylcarnitine [cytosol]. (reversible) (No2), encoded by CPT1C.
- 0.0057438 prot_Q92523 [extracellular] + pmet_HMR_2608_REV [cytosol] → CoA [cytosol] + tetradecanoylcarnitine [cytosol]. (reversible) (No3), encoded by CPT1B.
- 0.0057438 prot_Q8TCG5 [extracellular] + pmet_HMR_2605 [cytosol] → L-carnitine [cytosol] + tridecanoyl-CoA [cytosol]. (No2), encoded by CPT1C.
- 0.0057438 prot_Q92523 [extracellular] + pmet_HMR_2605 [cytosol] → L-carnitine [cytosol] + tridecanoyl-CoA [cytosol]. (No3), encoded by CPT1B.
- 0.0057438 prot_Q8TCG5 [extracellular] + pmet_HMR_2605_REV [cytosol] → CoA [cytosol] + tridecanoylcarnitine [cytosol]. (reversible) (No2), encoded by CPT1C.
- 0.0057438 prot_Q92523 [extracellular] + pmet_HMR_2605_REV [cytosol] → CoA [cytosol] + tridecanoylcarnitine [cytosol]. (reversible) (No3), encoded by CPT1B.
- 0.0057438 prot_Q8TCG5 [extracellular] + pmet_HMR_2602 [cytosol] → lauroyl-CoA [cytosol] + L-carnitine [cytosol]. (No2), encoded by CPT1C.
- 0.0057438 prot_Q92523 [extracellular] + pmet_HMR_2602 [cytosol] → lauroyl-CoA [cytosol] + L-carnitine [cytosol]. (No3), encoded by CPT1B.
- 0.0057438 prot_Q8TCG5 [extracellular] + pmet_HMR_2602_REV [cytosol] → CoA [cytosol] + dodecanoylcarnitine [cytosol]. (reversible) (No2), encoded by CPT1C.
- 0.0057438 prot_Q92523 [extracellular] + pmet_HMR_2602_REV [cytosol] → CoA [cytosol] + dodecanoylcarnitine [cytosol]. (reversible) (No3), encoded by CPT1B.
- 0.0057438 prot_Q8TCG5 [extracellular] + pmet_HMR_2599 [cytosol] → L-carnitine [cytosol] + malonyl-CoA [cytosol]. (No2), encoded by CPT1C.
- 0.0057438 prot_Q92523 [extracellular] + pmet_HMR_2599 [cytosol] → L-carnitine [cytosol] + malonyl-CoA [cytosol]. (No3), encoded by CPT1B.
- 0.0057438 prot_Q8TCG5 [extracellular] + pmet_HMR_2599_REV [cytosol] → CoA [cytosol] + malonyl-carnitin [cytosol]. (reversible) (No2), encoded by CPT1C.
- 0.0057438 prot_Q92523 [extracellular] + pmet_HMR_2599_REV [cytosol] → CoA [cytosol] + malonyl-carnitin [cytosol]. (reversible) (No3), encoded by CPT1B.
- 0.0057438 prot_Q8TCG5 [extracellular] + pmet_HMR_2594 [cytosol] → L-carnitine [cytosol] + propanoyl-CoA [cytosol]. (No2), encoded by CPT1C.
- 0.0057438 prot_Q92523 [extracellular] + pmet_HMR_2594 [cytosol] → L-carnitine [cytosol] + propanoyl-CoA [cytosol]. (No3), encoded by CPT1B.
- 0.0057438 prot_Q8TCG5 [extracellular] + pmet_HMR_2594_REV [cytosol] → CoA [cytosol] + O-propanoylcarnitine [cytosol]. (reversible) (No2), encoded by CPT1C.
- 0.0057438 prot_Q92523 [extracellular] + pmet_HMR_2594_REV [cytosol] → CoA [cytosol] + O-propanoylcarnitine [cytosol]. (reversible) (No3), encoded by CPT1B.
- 0.0057438 prot_Q8TCG5 [extracellular] + pmet_HMR_2591 [cytosol] → acetyl-CoA [cytosol] + L-carnitine [cytosol]. (No2), encoded by CPT1C.
- 0.0057438 prot_Q92523 [extracellular] + pmet_HMR_2591 [cytosol] → acetyl-CoA [cytosol] + L-carnitine [cytosol]. (No3), encoded by CPT1B.
- 0.0057438 prot_Q8TCG5 [extracellular] + pmet_HMR_2591_REV [cytosol] → CoA [cytosol] + O-acetylcarnitine [cytosol]. (reversible) (No2), encoded by CPT1C.
- 0.0057438 prot_Q92523 [extracellular] + pmet_HMR_2591_REV [cytosol] → CoA [cytosol] + O-acetylcarnitine [cytosol]. (reversible) (No3), encoded by CPT1B.
- 0.0057438 prot_Q8TCG5 [extracellular] + pmet_HMR_2877_REV [cytosol] → 12,15,18,21-tetracosatetraenoyl-CoA [cytosol] + L-carnitine [cytosol]. (reversible) (No2), encoded by CPT1C.
- 0.0057438 prot_Q92523 [extracellular] + pmet_HMR_2877_REV [cytosol] → 12,15,18,21-tetracosatetraenoyl-CoA [cytosol] + L-carnitine [cytosol]. (reversible) (No3), encoded by CPT1B.
- 0.0057438 prot_Q8TCG5 [extracellular] + pmet_HMR_2877 [cytosol] → 12,15,18,21-tetracosatetraenoylcarnitine [cytosol] + CoA [cytosol]. (No2), encoded by CPT1C.
- 0.0057438 prot_Q92523 [extracellular] + pmet_HMR_2877 [cytosol] → 12,15,18,21-tetracosatetraenoylcarnitine [cytosol] + CoA [cytosol]. (No3), encoded by CPT1B.
- 0.0057438 prot_Q8TCG5 [extracellular] + pmet_HMR_2774_REV [cytosol] → 10,13,16-docosatrienoyl-CoA [cytosol] + L-carnitine [cytosol]. (reversible) (No2), encoded by CPT1C.
- 0.0057438 prot_Q92523 [extracellular] + pmet_HMR_2774_REV [cytosol] → 10,13,16-docosatrienoyl-CoA [cytosol] + L-carnitine [cytosol]. (reversible) (No3), encoded by CPT1B.
- 0.0057438 prot_Q8TCG5 [extracellular] + pmet_HMR_2774 [cytosol] → 10,13,16-docosatrienoylcarnitine [cytosol] + CoA [cytosol]. (No2), encoded by CPT1C.
- 0.0057438 prot_Q92523 [extracellular] + pmet_HMR_2774 [cytosol] → 10,13,16-docosatrienoylcarnitine [cytosol] + CoA [cytosol]. (No3), encoded by CPT1B.
- 0.0057438 prot_Q8TCG5 [extracellular] + pmet_HMR_2771_REV [cytosol] → (13Z,16Z)-docosadienoyl-CoA [cytosol] + L-carnitine [cytosol]. (reversible) (No2), encoded by CPT1C.
- 0.0057438 prot_Q92523 [extracellular] + pmet_HMR_2771_REV [cytosol] → (13Z,16Z)-docosadienoyl-CoA [cytosol] + L-carnitine [cytosol]. (reversible) (No3), encoded by CPT1B.
- 0.0057438 prot_Q8TCG5 [extracellular] + pmet_HMR_2771 [cytosol] → (13Z,16Z)-docosadienoylcarnitine [cytosol] + CoA [cytosol] + H+ [cytosol]. (No2), encoded by CPT1C.
- 0.0057438 prot_Q92523 [extracellular] + pmet_HMR_2771 [cytosol] → (13Z,16Z)-docosadienoylcarnitine [cytosol] + CoA [cytosol] + H+ [cytosol]. (No3), encoded by CPT1B.
- 0.0057438 prot_Q8TCG5 [extracellular] + pmet_HMR_2768_REV [cytosol] → (11Z,14Z)-eicosadienoyl-CoA [cytosol] + L-carnitine [cytosol]. (reversible) (No2), encoded by CPT1C.
- 0.0057438 prot_Q92523 [extracellular] + pmet_HMR_2768_REV [cytosol] → (11Z,14Z)-eicosadienoyl-CoA [cytosol] + L-carnitine [cytosol]. (reversible) (No3), encoded by CPT1B.
- 0.0057438 prot_Q8TCG5 [extracellular] + pmet_HMR_2768 [cytosol] → CoA [cytosol] + eicosadienoylcarnitine [cytosol]. (No2), encoded by CPT1C.
- 0.0057438 prot_Q92523 [extracellular] + pmet_HMR_2768 [cytosol] → CoA [cytosol] + eicosadienoylcarnitine [cytosol]. (No3), encoded by CPT1B.
- 0.0057438 prot_Q8TCG5 [extracellular] + pmet_HMR_2762_REV [cytosol] → (4Z,7Z,10Z,13Z,16Z)-docosapentaenoyl-CoA [cytosol] + L-carnitine [cytosol]. (reversible) (No2), encoded by CPT1C.
- 0.0057438 prot_Q92523 [extracellular] + pmet_HMR_2762_REV [cytosol] → (4Z,7Z,10Z,13Z,16Z)-docosapentaenoyl-CoA [cytosol] + L-carnitine [cytosol]. (reversible) (No3), encoded by CPT1B.
- 0.0057438 prot_Q8TCG5 [extracellular] + pmet_HMR_2762 [cytosol] → (4Z,7Z,10Z,13Z,16Z)-docosapentaenoylcarnitine [cytosol] + CoA [cytosol]. (No2), encoded by CPT1C.
- 0.0057438 prot_Q92523 [extracellular] + pmet_HMR_2762 [cytosol] → (4Z,7Z,10Z,13Z,16Z)-docosapentaenoylcarnitine [cytosol] + CoA [cytosol]. (No3), encoded by CPT1B.
- 0.0057438 prot_Q8TCG5 [extracellular] + pmet_HMR_2759_REV [cytosol] → (7Z,10Z,13Z,16Z)-docosatetraenoyl-CoA [cytosol] + L-carnitine [cytosol]. (reversible) (No2), encoded by CPT1C.
- 0.0057438 prot_Q92523 [extracellular] + pmet_HMR_2759_REV [cytosol] → (7Z,10Z,13Z,16Z)-docosatetraenoyl-CoA [cytosol] + L-carnitine [cytosol]. (reversible) (No3), encoded by CPT1B.
- 0.0057438 prot_Q8TCG5 [extracellular] + pmet_HMR_2759 [cytosol] → CoA [cytosol] + ocosatetraenoylcarnitine [cytosol]. (No2), encoded by CPT1C.
- 0.0057438 prot_Q92523 [extracellular] + pmet_HMR_2759 [cytosol] → CoA [cytosol] + ocosatetraenoylcarnitine [cytosol]. (No3), encoded by CPT1B.
- 0.0057438 prot_Q8TCG5 [extracellular] + pmet_HMR_2739_REV [cytosol] → 10,13,16,19-docosatetraenoyl-CoA [cytosol] + L-carnitine [cytosol]. (reversible) (No2), encoded by CPT1C.
- 0.0057438 prot_Q92523 [extracellular] + pmet_HMR_2739_REV [cytosol] → 10,13,16,19-docosatetraenoyl-CoA [cytosol] + L-carnitine [cytosol]. (reversible) (No3), encoded by CPT1B.
- 0.0057438 prot_Q8TCG5 [extracellular] + pmet_HMR_2739 [cytosol] → 10,13,16,19-docosatetraenoylcarnitine [cytosol] + CoA [cytosol]. (No2), encoded by CPT1C.
- 0.0057438 prot_Q92523 [extracellular] + pmet_HMR_2739 [cytosol] → 10,13,16,19-docosatetraenoylcarnitine [cytosol] + CoA [cytosol]. (No3), encoded by CPT1B.
- 0.0057438 prot_Q8TCG5 [extracellular] + pmet_HMR_2736_REV [cytosol] → 13,16,19-docosatrienoyl-CoA [cytosol] + L-carnitine [cytosol]. (reversible) (No2), encoded by CPT1C.
- 0.0057438 prot_Q92523 [extracellular] + pmet_HMR_2736_REV [cytosol] → 13,16,19-docosatrienoyl-CoA [cytosol] + L-carnitine [cytosol]. (reversible) (No3), encoded by CPT1B.
- 0.0057438 prot_Q8TCG5 [extracellular] + pmet_HMR_2736 [cytosol] → 13,16,19-docosatrienoylcarnitine [cytosol] + CoA [cytosol]. (No2), encoded by CPT1C.
- 0.0057438 prot_Q92523 [extracellular] + pmet_HMR_2736 [cytosol] → 13,16,19-docosatrienoylcarnitine [cytosol] + CoA [cytosol]. (No3), encoded by CPT1B.
- 0.0057438 prot_Q8TCG5 [extracellular] + pmet_HMR_2733_REV [cytosol] → (11Z,14Z,17Z)-eicosatrienoyl-CoA [cytosol] + L-carnitine [cytosol]. (reversible) (No2), encoded by CPT1C.
- 0.0057438 prot_Q92523 [extracellular] + pmet_HMR_2733_REV [cytosol] → (11Z,14Z,17Z)-eicosatrienoyl-CoA [cytosol] + L-carnitine [cytosol]. (reversible) (No3), encoded by CPT1B.
- 0.0057438 prot_Q8TCG5 [extracellular] + pmet_HMR_2733 [cytosol] → (11Z,14Z,17Z)-eicosatrienoylcarnitine [cytosol] + CoA [cytosol]. (No2), encoded by CPT1C.
- 0.0057438 prot_Q92523 [extracellular] + pmet_HMR_2733 [cytosol] → (11Z,14Z,17Z)-eicosatrienoylcarnitine [cytosol] + CoA [cytosol]. (No3), encoded by CPT1B.
- 0.0057438 prot_Q8TCG5 [extracellular] + pmet_HMR_2730_REV [cytosol] → (4Z,7Z,10Z,13Z,16Z,19Z)-docosahexaenoyl-CoA [cytosol] + L-carnitine [cytosol]. (reversible) (No2), encoded by CPT1C.
- 0.0057438 prot_Q92523 [extracellular] + pmet_HMR_2730_REV [cytosol] → (4Z,7Z,10Z,13Z,16Z,19Z)-docosahexaenoyl-CoA [cytosol] + L-carnitine [cytosol]. (reversible) (No3), encoded by CPT1B.
- 0.0057438 prot_Q8TCG5 [extracellular] + pmet_HMR_2730 [cytosol] → CoA [cytosol] + docosahexaenoylcarnitine [cytosol]. (No2), encoded by CPT1C.
- 0.0057438 prot_Q92523 [extracellular] + pmet_HMR_2730 [cytosol] → CoA [cytosol] + docosahexaenoylcarnitine [cytosol]. (No3), encoded by CPT1B.
- 0.0057438 prot_Q8TCG5 [extracellular] + pmet_HMR_2726_REV [cytosol] → (7Z,10Z,13Z,16Z,19Z)-docosapentaenoyl-CoA [cytosol] + L-carnitine [cytosol]. (reversible) (No2), encoded by CPT1C.
- 0.0057438 prot_Q92523 [extracellular] + pmet_HMR_2726_REV [cytosol] → (7Z,10Z,13Z,16Z,19Z)-docosapentaenoyl-CoA [cytosol] + L-carnitine [cytosol]. (reversible) (No3), encoded by CPT1B.
- 0.0057438 prot_Q8TCG5 [extracellular] + pmet_HMR_2726 [cytosol] → (7Z,10Z,13Z,16Z,19Z)-docosapentaenoylcarnitine [cytosol] + CoA [cytosol]. (No2), encoded by CPT1C.
- 0.0057438 prot_Q92523 [extracellular] + pmet_HMR_2726 [cytosol] → (7Z,10Z,13Z,16Z,19Z)-docosapentaenoylcarnitine [cytosol] + CoA [cytosol]. (No3), encoded by CPT1B.
- 0.0057438 prot_Q8TCG5 [extracellular] + pmet_HMR_2720_REV [cytosol] → (5Z,8Z,11Z,14Z,17Z)-eicosapentaenoyl-CoA [cytosol] + L-carnitine [cytosol]. (reversible) (No2), encoded by CPT1C.
- 0.0057438 prot_Q92523 [extracellular] + pmet_HMR_2720_REV [cytosol] → (5Z,8Z,11Z,14Z,17Z)-eicosapentaenoyl-CoA [cytosol] + L-carnitine [cytosol]. (reversible) (No3), encoded by CPT1B.
- 0.0057438 prot_Q8TCG5 [extracellular] + pmet_HMR_2720 [cytosol] → (5Z,8Z,11Z,14Z,17Z)-eicosapentaenoylcarnitine [cytosol] + CoA [cytosol]. (No2), encoded by CPT1C.
- 0.0057438 prot_Q92523 [extracellular] + pmet_HMR_2720 [cytosol] → (5Z,8Z,11Z,14Z,17Z)-eicosapentaenoylcarnitine [cytosol] + CoA [cytosol]. (No3), encoded by CPT1B.
- 0.0057438 prot_Q8TCG5 [extracellular] + pmet_HMR_2717_REV [cytosol] → (8Z,11Z,14Z,17Z)-eicosatetraenoyl-CoA [cytosol] + L-carnitine [cytosol]. (reversible) (No2), encoded by CPT1C.
- 0.0057438 prot_Q92523 [extracellular] + pmet_HMR_2717_REV [cytosol] → (8Z,11Z,14Z,17Z)-eicosatetraenoyl-CoA [cytosol] + L-carnitine [cytosol]. (reversible) (No3), encoded by CPT1B.
- 0.0057438 prot_Q8TCG5 [extracellular] + pmet_HMR_2717 [cytosol] → (8Z,11Z,14Z,17Z)-eicosatetraenoylcarnitine [cytosol] + CoA [cytosol]. (No2), encoded by CPT1C.
- 0.0057438 prot_Q92523 [extracellular] + pmet_HMR_2717 [cytosol] → (8Z,11Z,14Z,17Z)-eicosatetraenoylcarnitine [cytosol] + CoA [cytosol]. (No3), encoded by CPT1B.
- 0.0057438 prot_Q8TCG5 [extracellular] + pmet_HMR_2714_REV [cytosol] → (6Z,9Z,12Z,15Z)-octadecatetraenoyl-CoA [cytosol] + L-carnitine [cytosol]. (reversible) (No2), encoded by CPT1C.
- 0.0057438 prot_Q92523 [extracellular] + pmet_HMR_2714_REV [cytosol] → (6Z,9Z,12Z,15Z)-octadecatetraenoyl-CoA [cytosol] + L-carnitine [cytosol]. (reversible) (No3), encoded by CPT1B.
- 0.0057438 prot_Q8TCG5 [extracellular] + pmet_HMR_2714 [cytosol] → (6Z,9Z,12Z,15Z)-octadecatetraenoylcarnitine [cytosol] + CoA [cytosol]. (No2), encoded by CPT1C.
- 0.0057438 prot_Q92523 [extracellular] + pmet_HMR_2714 [cytosol] → (6Z,9Z,12Z,15Z)-octadecatetraenoylcarnitine [cytosol] + CoA [cytosol]. (No3), encoded by CPT1B.
- 0.0057438 prot_Q8TCG5 [extracellular] + pmet_HMR_2708_REV [cytosol] → (11Z)-docosenoyl-CoA [cytosol] + L-carnitine [cytosol]. (reversible) (No2), encoded by CPT1C.
- 0.0057438 prot_Q92523 [extracellular] + pmet_HMR_2708_REV [cytosol] → (11Z)-docosenoyl-CoA [cytosol] + L-carnitine [cytosol]. (reversible) (No3), encoded by CPT1B.
- 0.0057438 prot_Q8TCG5 [extracellular] + pmet_HMR_2708 [cytosol] → CoA [cytosol] + docosenoylcarnitine(11) [cytosol]. (No2), encoded by CPT1C.
- 0.0057438 prot_Q92523 [extracellular] + pmet_HMR_2708 [cytosol] → CoA [cytosol] + docosenoylcarnitine(11) [cytosol]. (No3), encoded by CPT1B.
- 0.0057438 prot_Q8TCG5 [extracellular] + pmet_HMR_2705_REV [cytosol] → (13Z)-docosenoyl-CoA [cytosol] + L-carnitine [cytosol]. (reversible) (No2), encoded by CPT1C.
- 0.0057438 prot_Q92523 [extracellular] + pmet_HMR_2705_REV [cytosol] → (13Z)-docosenoyl-CoA [cytosol] + L-carnitine [cytosol]. (reversible) (No3), encoded by CPT1B.
- 0.0057438 prot_Q8TCG5 [extracellular] + pmet_HMR_2705 [cytosol] → CoA [cytosol] + docosenoylcarnitine [cytosol]. (No2), encoded by CPT1C.
- 0.0057438 prot_Q92523 [extracellular] + pmet_HMR_2705 [cytosol] → CoA [cytosol] + docosenoylcarnitine [cytosol]. (No3), encoded by CPT1B.
- 0.0057438 prot_Q8TCG5 [extracellular] + pmet_HMR_2693_REV [cytosol] → (5Z,8Z,11Z)-eicosatrienoyl-CoA [cytosol] + L-carnitine [cytosol]. (reversible) (No2), encoded by CPT1C.
- 0.0057438 prot_Q92523 [extracellular] + pmet_HMR_2693_REV [cytosol] → (5Z,8Z,11Z)-eicosatrienoyl-CoA [cytosol] + L-carnitine [cytosol]. (reversible) (No3), encoded by CPT1B.
- 0.0057438 prot_Q8TCG5 [extracellular] + pmet_HMR_2693 [cytosol] → (5Z,8Z,11Z)-eicosatrienoylcarnitine [cytosol] + CoA [cytosol]. (No2), encoded by CPT1C.
- 0.0057438 prot_Q92523 [extracellular] + pmet_HMR_2693 [cytosol] → (5Z,8Z,11Z)-eicosatrienoylcarnitine [cytosol] + CoA [cytosol]. (No3), encoded by CPT1B.
- 0.0057438 prot_Q8TCG5 [extracellular] + pmet_HMR_2690_REV [cytosol] → (8Z,11Z)-eicosadienoyl-CoA [cytosol] + L-carnitine [cytosol]. (reversible) (No2), encoded by CPT1C.
- 0.0057438 prot_Q92523 [extracellular] + pmet_HMR_2690_REV [cytosol] → (8Z,11Z)-eicosadienoyl-CoA [cytosol] + L-carnitine [cytosol]. (reversible) (No3), encoded by CPT1B.
- 0.0057438 prot_Q8TCG5 [extracellular] + pmet_HMR_2690 [cytosol] → (8Z,11Z)-eicosadienoylcarnitine [cytosol] + CoA [cytosol]. (No2), encoded by CPT1C.
- 0.0057438 prot_Q92523 [extracellular] + pmet_HMR_2690 [cytosol] → (8Z,11Z)-eicosadienoylcarnitine [cytosol] + CoA [cytosol]. (No3), encoded by CPT1B.
- 0.0057438 prot_Q8TCG5 [extracellular] + pmet_HMR_2687_REV [cytosol] → 9-eicosenoyl-CoA [cytosol] + L-carnitine [cytosol]. (reversible) (No2), encoded by CPT1C.
- 0.0057438 prot_Q92523 [extracellular] + pmet_HMR_2687_REV [cytosol] → 9-eicosenoyl-CoA [cytosol] + L-carnitine [cytosol]. (reversible) (No3), encoded by CPT1B.
- 0.0057438 prot_Q8TCG5 [extracellular] + pmet_HMR_2687 [cytosol] → CoA [cytosol] + eicosenoylcarnitine(11) [cytosol]. (No2), encoded by CPT1C.
- 0.0057438 prot_Q92523 [extracellular] + pmet_HMR_2687 [cytosol] → CoA [cytosol] + eicosenoylcarnitine(11) [cytosol]. (No3), encoded by CPT1B.
- 0.0057438 prot_Q8TCG5 [extracellular] + pmet_HMR_2684_REV [cytosol] → (11Z)-eicosenoyl-CoA [cytosol] + L-carnitine [cytosol]. (reversible) (No2), encoded by CPT1C.
- 0.0057438 prot_Q92523 [extracellular] + pmet_HMR_2684_REV [cytosol] → (11Z)-eicosenoyl-CoA [cytosol] + L-carnitine [cytosol]. (reversible) (No3), encoded by CPT1B.
- 0.0057438 prot_Q8TCG5 [extracellular] + pmet_HMR_2684 [cytosol] → CoA [cytosol] + eicosenoylcarnitine(9) [cytosol]. (No2), encoded by CPT1C.
- 0.0057438 prot_Q92523 [extracellular] + pmet_HMR_2684 [cytosol] → CoA [cytosol] + eicosenoylcarnitine(9) [cytosol]. (No3), encoded by CPT1B.
- 0.0057438 prot_Q8TCG5 [extracellular] + pmet_HMR_2681_REV [cytosol] → (13Z)-eicosenoyl-CoA [cytosol] + L-carnitine [cytosol]. (reversible) (No2), encoded by CPT1C.
- 0.0057438 prot_Q92523 [extracellular] + pmet_HMR_2681_REV [cytosol] → (13Z)-eicosenoyl-CoA [cytosol] + L-carnitine [cytosol]. (reversible) (No3), encoded by CPT1B.
- 0.0057438 prot_Q8TCG5 [extracellular] + pmet_HMR_2681 [cytosol] → CoA [cytosol] + eicosenoylcarnitine(7) [cytosol]. (No2), encoded by CPT1C.
- 0.0057438 prot_Q92523 [extracellular] + pmet_HMR_2681 [cytosol] → CoA [cytosol] + eicosenoylcarnitine(7) [cytosol]. (No3), encoded by CPT1B.
- 0.0057438 prot_Q8TCG5 [extracellular] + pmet_HMR_2672_REV [cytosol] → (6Z,9Z)-octadecadienoyl-CoA [cytosol] + L-carnitine [cytosol]. (reversible) (No2), encoded by CPT1C.
- 0.0057438 prot_Q92523 [extracellular] + pmet_HMR_2672_REV [cytosol] → (6Z,9Z)-octadecadienoyl-CoA [cytosol] + L-carnitine [cytosol]. (reversible) (No3), encoded by CPT1B.
- 0.0057438 prot_Q8TCG5 [extracellular] + pmet_HMR_2672 [cytosol] → (6Z,9Z)-octadecadienoylcarnitine [cytosol] + CoA [cytosol]. (No2), encoded by CPT1C.
- 0.0057438 prot_Q92523 [extracellular] + pmet_HMR_2672 [cytosol] → (6Z,9Z)-octadecadienoylcarnitine [cytosol] + CoA [cytosol]. (No3), encoded by CPT1B.
- 0.0057438 prot_Q8TCG5 [extracellular] + pmet_HMR_2669_REV [cytosol] → (7Z)-octadecenoyl-CoA [cytosol] + L-carnitine [cytosol]. (reversible) (No2), encoded by CPT1C.
- 0.0057438 prot_Q92523 [extracellular] + pmet_HMR_2669_REV [cytosol] → (7Z)-octadecenoyl-CoA [cytosol] + L-carnitine [cytosol]. (reversible) (No3), encoded by CPT1B.
- 0.0057438 prot_Q8TCG5 [extracellular] + pmet_HMR_2669 [cytosol] → CoA [cytosol] + octadecenoylcarnitine(11) [cytosol]. (No2), encoded by CPT1C.
- 0.0057438 prot_Q92523 [extracellular] + pmet_HMR_2669 [cytosol] → CoA [cytosol] + octadecenoylcarnitine(11) [cytosol]. (No3), encoded by CPT1B.
- 0.0057438 prot_Q8TCG5 [extracellular] + pmet_HMR_2666_REV [cytosol] → (9E)-octadecenoyl-CoA [cytosol] + L-carnitine [cytosol]. (reversible) (No2), encoded by CPT1C.
- 0.0057438 prot_Q92523 [extracellular] + pmet_HMR_2666_REV [cytosol] → (9E)-octadecenoyl-CoA [cytosol] + L-carnitine [cytosol]. (reversible) (No3), encoded by CPT1B.
- 0.0057438 prot_Q8TCG5 [extracellular] + pmet_HMR_2666 [cytosol] → (9E)-octadecenoylcarnitine [cytosol] + CoA [cytosol]. (No2), encoded by CPT1C.
- 0.0057438 prot_Q92523 [extracellular] + pmet_HMR_2666 [cytosol] → (9E)-octadecenoylcarnitine [cytosol] + CoA [cytosol]. (No3), encoded by CPT1B.
- 0.0057438 prot_Q8TCG5 [extracellular] + pmet_HMR_2657_REV [cytosol] → (13Z)-octadecenoyl-CoA [cytosol] + L-carnitine [cytosol]. (reversible) (No2), encoded by CPT1C.
- 0.0057438 prot_Q92523 [extracellular] + pmet_HMR_2657_REV [cytosol] → (13Z)-octadecenoyl-CoA [cytosol] + L-carnitine [cytosol]. (reversible) (No3), encoded by CPT1B.
- 0.0057438 prot_Q8TCG5 [extracellular] + pmet_HMR_2657 [cytosol] → CoA [cytosol] + octadecenoylcarnitine(5) [cytosol]. (No2), encoded by CPT1C.
- 0.0057438 prot_Q92523 [extracellular] + pmet_HMR_2657 [cytosol] → CoA [cytosol] + octadecenoylcarnitine(5) [cytosol]. (No3), encoded by CPT1B.
- 0.0057438 prot_Q8TCG5 [extracellular] + pmet_HMR_2651_REV [cytosol] → 9-heptadecenoyl-CoA [cytosol] + L-carnitine [cytosol]. (reversible) (No2), encoded by CPT1C.
- 0.0057438 prot_Q92523 [extracellular] + pmet_HMR_2651_REV [cytosol] → 9-heptadecenoyl-CoA [cytosol] + L-carnitine [cytosol]. (reversible) (No3), encoded by CPT1B.
- 0.0057438 prot_Q8TCG5 [extracellular] + pmet_HMR_2651 [cytosol] → CoA [cytosol] + heptadecenoylcarnitine(8) [cytosol]. (No2), encoded by CPT1C.
- 0.0057438 prot_Q92523 [extracellular] + pmet_HMR_2651 [cytosol] → CoA [cytosol] + heptadecenoylcarnitine(8) [cytosol]. (No3), encoded by CPT1B.
- 0.0057438 prot_Q8TCG5 [extracellular] + pmet_HMR_2648_REV [cytosol] → (10Z)-heptadecenoyl-CoA [cytosol] + L-carnitine [cytosol]. (reversible) (No2), encoded by CPT1C.
- 0.0057438 prot_Q92523 [extracellular] + pmet_HMR_2648_REV [cytosol] → (10Z)-heptadecenoyl-CoA [cytosol] + L-carnitine [cytosol]. (reversible) (No3), encoded by CPT1B.
- 0.0057438 prot_Q8TCG5 [extracellular] + pmet_HMR_2648 [cytosol] → CoA [cytosol] + heptadecenoylcarnitine(7) [cytosol]. (No2), encoded by CPT1C.
- 0.0057438 prot_Q92523 [extracellular] + pmet_HMR_2648 [cytosol] → CoA [cytosol] + heptadecenoylcarnitine(7) [cytosol]. (No3), encoded by CPT1B.
- 0.0057438 prot_Q8TCG5 [extracellular] + pmet_HMR_2633_REV [cytosol] → 7-hexadecenoyl-CoA [cytosol] + L-carnitine [cytosol]. (reversible) (No2), encoded by CPT1C.
- 0.0057438 prot_Q92523 [extracellular] + pmet_HMR_2633_REV [cytosol] → 7-hexadecenoyl-CoA [cytosol] + L-carnitine [cytosol]. (reversible) (No3), encoded by CPT1B.
- 0.0057438 prot_Q8TCG5 [extracellular] + pmet_HMR_2633 [cytosol] → CoA [cytosol] + hexadecenoylcarnitine(9) [cytosol]. (No2), encoded by CPT1C.
- 0.0057438 prot_Q92523 [extracellular] + pmet_HMR_2633 [cytosol] → CoA [cytosol] + hexadecenoylcarnitine(9) [cytosol]. (No3), encoded by CPT1B.
- 0.0057438 prot_Q8TCG5 [extracellular] + pmet_HMR_2620_REV [cytosol] → 5-tetradecenoyl-CoA [cytosol] + L-carnitine [cytosol]. (reversible) (No2), encoded by CPT1C.
- 0.0057438 prot_Q92523 [extracellular] + pmet_HMR_2620_REV [cytosol] → 5-tetradecenoyl-CoA [cytosol] + L-carnitine [cytosol]. (reversible) (No3), encoded by CPT1B.
- 0.0057438 prot_Q8TCG5 [extracellular] + pmet_HMR_2620 [cytosol] → CoA [cytosol] + tetradecenoylcarnitine(9) [cytosol]. (No2), encoded by CPT1C.
- 0.0057438 prot_Q92523 [extracellular] + pmet_HMR_2620 [cytosol] → CoA [cytosol] + tetradecenoylcarnitine(9) [cytosol]. (No3), encoded by CPT1B.
- 0.0057438 prot_Q8TCG5 [extracellular] + pmet_HMR_2614_REV [cytosol] → (7Z)-tetradecenoyl-CoA [cytosol] + L-carnitine [cytosol]. (reversible) (No2), encoded by CPT1C.
- 0.0057438 prot_Q92523 [extracellular] + pmet_HMR_2614_REV [cytosol] → (7Z)-tetradecenoyl-CoA [cytosol] + L-carnitine [cytosol]. (reversible) (No3), encoded by CPT1B.
- 0.0057438 prot_Q8TCG5 [extracellular] + pmet_HMR_2614 [cytosol] → CoA [cytosol] + tetradecenoylcarnitine(7) [cytosol]. (No2), encoded by CPT1C.
- 0.0057438 prot_Q92523 [extracellular] + pmet_HMR_2614 [cytosol] → CoA [cytosol] + tetradecenoylcarnitine(7) [cytosol]. (No3), encoded by CPT1B.
- 0.0057438 prot_Q8TCG5 [extracellular] + pmet_HMR_2611_REV [cytosol] → (9E)-tetradecenoyl-CoA [cytosol] + L-carnitine [cytosol]. (reversible) (No2), encoded by CPT1C.
- 0.0057438 prot_Q92523 [extracellular] + pmet_HMR_2611_REV [cytosol] → (9E)-tetradecenoyl-CoA [cytosol] + L-carnitine [cytosol]. (reversible) (No3), encoded by CPT1B.
- 0.0057438 prot_Q8TCG5 [extracellular] + pmet_HMR_2611 [cytosol] → CoA [cytosol] + tetradecenoylcarnitine(5) [cytosol]. (No2), encoded by CPT1C.
- 0.0057438 prot_Q92523 [extracellular] + pmet_HMR_2611 [cytosol] → CoA [cytosol] + tetradecenoylcarnitine(5) [cytosol]. (No3), encoded by CPT1B.
- 0.0057438 prot_Q8TCG5 [extracellular] + pmet_HMR_0159_REV [cytosol] → butyryl-CoA [cytosol] + L-carnitine [cytosol]. (reversible) (No2), encoded by CPT1C.
- 0.0057438 prot_Q92523 [extracellular] + pmet_HMR_0159_REV [cytosol] → butyryl-CoA [cytosol] + L-carnitine [cytosol]. (reversible) (No3), encoded by CPT1B.
- pmet_HMR_0159 [cytosol] + 0.0057438 prot_Q8TCG5 [extracellular] → CoA [cytosol] + O-butanoylcarnitine [cytosol]. (No2), encoded by CPT1C.
- pmet_HMR_0159 [cytosol] + 0.0057438 prot_Q92523 [extracellular] → CoA [cytosol] + O-butanoylcarnitine [cytosol]. (No3), encoded by CPT1B.